Metabolic pathways - Endozoicomonas euniceicola (part 6 of 7)
KEGG pathway eei01100
Organism: Endozoicomonas euniceicola (Prokaryotes > Bacteria > other Gammaproteobacteria > Endozoicomonas)
Derived from the reference map by orthology, which does not show that the pathway is active here.

Further reactions:
* Dihydrofolate <=> Folate. Dihydrofolate + NAD+ <=> Folate + NADH + H+ (R02235, EC 1.5.1.3). Catalysed by dihydrofolate reductase: NX720_13515.
* Folate <=> Tetrahydrofolate. Tetrahydrofolate + 2 NAD+ <=> Folate + 2 NADH + 2 H+ (R00937, EC 1.5.1.3). Catalysed by dihydrofolate reductase: NX720_13515.
* Tetrahydrofolate <=> 10-Formyltetrahydrofolate. 10-Formyltetrahydrofolate + H2O <=> Formate + Tetrahydrofolate (R00944, EC 3.5.1.10). Catalysed by formyltetrahydrofolate deformylase: purU (NX720_10470).
* Folinic acid <=> 5,10-Methenyltetrahydrofolate. ATP + Folinic acid + H+ <=> ADP + Orthophosphate + 5,10-Methenyltetrahydrofolate (R02301, EC 6.3.3.2). Catalysed by 5-formyltetrahydrofolate cyclo-ligase: NX720_07360.
* Tetrahydrofolate <=> 10-Formyltetrahydrofolate. L-Methionyl-tRNA + 10-Formyltetrahydrofolate <=> Tetrahydrofolate + N-Formylmethionyl-tRNA (R03940, EC 2.1.2.9). Catalysed by methionyl-tRNA formyltransferase: fmt (NX720_10800).
* Tetrahydrofolate <=> 5,10-Methenyltetrahydrofolate. 5'-Phosphoribosylglycinamide + 5,10-Methenyltetrahydrofolate + H2O <=> 5'-Phosphoribosyl-N-formylglycinamide + Tetrahydrofolate (R04326, EC 2.1.2.2). Catalysed by phosphoribosylglycinamide formyltransferase 1: purN.
* Folate <=> Tetrahydrofolate. Tetrahydrofolate + 2 NADP+ <=> Folate + 2 NADPH + 2 H+ (R00940, EC 1.5.1.3). Catalysed by dihydrofolate reductase: NX720_13515.
* Dihydrofolate <=> Folate. Dihydrofolate + NADP+ <=> Folate + NADPH + H+ (R02236, EC 1.5.1.3). Catalysed by dihydrofolate reductase: NX720_13515.
* L-Methionine <=> Methanethiol. O-Acetyl-L-homoserine + Methanethiol <=> L-Methionine + Acetate (R00651, EC 2.5.1.49). Catalysed by O-acetylhomoserine (thiol)-lyase: NX720_02030, NX720_20210.
* Thiosulfate <=> Sulfite. Thiosulfate + Cyanide ion <=> Sulfite + Thiocyanate (R01931, EC 2.8.1.1). Catalysed by thiosulfate/3-mercaptopyruvate sulfurtransferase: NX720_08480, NX720_20600.
* P1,P4-Bis(5'-adenosyl)tetraphosphate <=> ADP. P1,P4-Bis(5'-adenosyl)tetraphosphate + H2O <=> 2 ADP (R00125, EC 3.6.1.41). Catalysed by bis(5'-nucleosyl)-tetraphosphatase (symmetrical): NX720_18865.
* AMP <=> Adenine. AMP + H2O <=> Adenine + D-Ribose 5-phosphate (R00182, EC 3.2.2.4). Catalysed by pyrimidine/purine-5'-nucleotide nucleosidase: ppnN (NX720_00250), ppnN (NX720_24805).
* Adenosine <=> Adenine. Adenosine + Orthophosphate <=> Adenine + alpha-D-Ribose 1-phosphate (R01561, EC 2.4.2.1). Catalysed by purine-nucleoside phosphorylase: deoD; purine-nucleoside/S-methyl-5'-thioadenosine phosphorylase / adenosine deaminase: pgeF.
* AMP <=> Adenine. AMP + Diphosphate <=> Adenine + 5-Phospho-alpha-D-ribose 1-diphosphate (R00190, EC 2.4.2.7). Catalysed by adenine phosphoribosyltransferase: NX720_03860.
* ATP <=> AMP. ATP + H2O <=> AMP + Diphosphate (R00087, EC 3.6.1.9). Catalysed by nucleoside triphosphate diphosphatase: mazG.
* 3',5'-Cyclic AMP <=> AMP. 3',5'-Cyclic AMP + H2O <=> AMP (R00191, EC 3.1.4.53). Catalysed by 3',5'-cyclic-AMP phosphodiesterase: cpdA (NX720_04975), NX720_13115.
* dATP <=> dADP. dATP + Pyruvate <=> dADP + Phosphoenolpyruvate (R01138, EC 2.7.1.40). Catalysed by pyruvate kinase: pykF, pyk.
* dADP <=> dAMP. ATP + dAMP <=> ADP + dADP (R01547, EC 2.7.4.3). Catalysed by adenylate kinase: adk.
* dAMP <=> Deoxyadenosine. dAMP + H2O <=> Deoxyadenosine + Orthophosphate (R02088, EC 3.1.3.5). Catalysed by 5'/3'-nucleotidase: surE; 5'-nucleotidase / UDP-sugar diphosphatase: ushA, NX720_09810.
* Deoxyadenosine <=> Deoxyinosine. Deoxyadenosine + H2O <=> Deoxyinosine + Ammonia (R02556, EC 3.5.4.4). Catalysed by adenosine deaminase: add.
* Deoxyadenosine <=> Adenine. Deoxyadenosine + Orthophosphate <=> Adenine + 2-Deoxy-D-ribose 1-phosphate (R02557, EC 2.4.2.1). Catalysed by purine-nucleoside phosphorylase: deoD.
* ATP <=> dATP. ATP + Formate <=> dATP + CO2 + H2O (R11634, EC 1.1.98.6). Catalysed by ribonucleoside-triphosphate reductase (formate): nrdD.
* Sulfite <=> Hydrogen sulfide. Sulfite + 3 NADH + 3 H+ <=> Hydrogen sulfide + 3 NAD+ + 3 H2O (R10146). Catalysed by anaerobic sulfite reductase subunit C: asrC; anaerobic sulfite reductase subunit A: asrA; anaerobic sulfite reductase subunit B: asrB.
* Dimethyl sulfide <=> Dimethyl sulfoxide. Dimethyl sulfide + Menaquinone + H2O <=> Dimethyl sulfoxide + Menaquinol (R09501, EC 1.8.5.3). Catalysed by anaerobic dimethyl sulfoxide reductase subunit A: NX720_20235; anaerobic dimethyl sulfoxide reductase subunit B: dmsB (NX720_20240); anaerobic dimethyl sulfoxide reductase subunit C: NX720_20245.
* Cob(I)yrinate a,c diamide <=> Adenosyl cobyrinate a,c diamide. Cob(I)yrinate a,c diamide + ATP <=> Adenosyl cobyrinate a,c diamide + Triphosphate (R05220, EC 2.5.1.17). Catalysed by cob(I)alamin adenosyltransferase: NX720_17190.
* 1-(5'-Phosphoribosyl)-5-amino-4-imidazolecarboxamide <=> 5-Amino-4-imidazolecarboxyamide. 1-(5'-Phosphoribosyl)-5-amino-4-imidazolecarboxamide + Diphosphate <=> 5-Amino-4-imidazolecarboxyamide + 5-Phospho-alpha-D-ribose 1-diphosphate (R04378, EC 2.4.2.7). Catalysed by adenine phosphoribosyltransferase: NX720_03860.
* IMP <=> Inosine. ATP + Inosine <=> ADP + IMP (R01131, EC 2.7.1.73). Catalysed by inosine kinase: NX720_23395.
* Hypoxanthine <=> Adenine. Adenine + H2O <=> Hypoxanthine + Ammonia (R01244, EC 3.5.4.2). Catalysed by adenine deaminase: NX720_17845.
* Hypoxanthine <=> Deoxyinosine. Deoxyinosine + Orthophosphate <=> Hypoxanthine + 2-Deoxy-D-ribose 1-phosphate (R02748, EC 2.4.2.1). Catalysed by purine-nucleoside phosphorylase: deoD.
* IMP <=> Hypoxanthine. IMP + Diphosphate <=> Hypoxanthine + 5-Phospho-alpha-D-ribose 1-diphosphate (R01132, EC 2.4.2.8). Catalysed by hypoxanthine phosphoribosyltransferase: NX720_19730.
* IMP <=> GMP. IMP + Ammonia + NADP+ <=> GMP + NADPH + H+ (R01134, EC 1.7.1.7). Catalysed by GMP reductase: NX720_03395.
* Dimethylallyl diphosphate <=> tRNA containing 6-isopentenyladenosine. Dimethylallyl diphosphate + tRNA adenine <=> Diphosphate + tRNA containing 6-isopentenyladenosine (R01122, EC 2.5.1.75). Catalysed by tRNA dimethylallyltransferase: miaA (NX720_08320).
* 3-Methyl-2-oxobutanoic acid <=> L-Valine. L-Valine + Pyruvate <=> 3-Methyl-2-oxobutanoic acid + L-Alanine (R01215, EC 2.6.1.66). Catalysed by valine--pyruvate aminotransferase: NX720_19510; alanine-synthesizing transaminase: NX720_19445.
* 3-Methyl-2-oxobutanoic acid <=> L-Valine. L-Valine + H2O + NAD+ <=> 3-Methyl-2-oxobutanoic acid + Ammonia + NADH + H+ (R01434, EC 1.4.1.9). Catalysed by leucine dehydrogenase: NX720_11905.
* 3-Methyl-2-oxobutanoic acid <=> [Dihydrolipoyllysine-residue (2-methylpropanoyl)transferase] S-(2-methylpropanoyl)dihydrolipoyllysine. 3-Methyl-2-oxobutanoic acid + Enzyme N6-(lipoyl)lysine <=> [Dihydrolipoyllysine-residue (2-methylpropanoyl)transferase] S-(2-methylpropanoyl)dihydrolipoyllysine + CO2 (R01701, EC 1.2.4.4). Catalysed by 2-oxoisovalerate dehydrogenase E1 component subunit alpha: pdhA; 2-oxoisovalerate dehydrogenase E1 component subunit beta: NX720_11915.
* 2-Oxobutanoate <=> Propanoyl-CoA. 2-Oxobutanoate + CoA <=> Propanoyl-CoA + Formate (R06987, EC 2.3.1.54). Catalysed by formate C-acetyltransferase: pflB.
* 2-Oxobutanoate <=> 2-(alpha-Hydroxypropyl)thiamine diphosphate. 2-Oxobutanoate + Thiamin diphosphate <=> 2-(alpha-Hydroxypropyl)thiamine diphosphate + CO2 (R10996, EC 1.2.4.4). Catalysed by 2-oxoisovalerate dehydrogenase E1 component subunit alpha: pdhA; 2-oxoisovalerate dehydrogenase E1 component subunit beta: NX720_11915.
* 2-(alpha-Hydroxypropyl)thiamine diphosphate <=> Enzyme N6-(S-propyldihydrolipoyl)lysine. 2-(alpha-Hydroxypropyl)thiamine diphosphate + Enzyme N6-(lipoyl)lysine <=> Enzyme N6-(S-propyldihydrolipoyl)lysine + Thiamin diphosphate (R10997, EC 1.2.4.4). Catalysed by 2-oxoisovalerate dehydrogenase E1 component subunit alpha: pdhA; 2-oxoisovalerate dehydrogenase E1 component subunit beta: NX720_11915.
* (S)-3-Methyl-2-oxopentanoic acid <=> L-Isoleucine. L-Isoleucine + NAD+ + H2O <=> (S)-3-Methyl-2-oxopentanoic acid + Ammonia + NADH + H+ (R02196, EC 1.4.1.9). Catalysed by leucine dehydrogenase: NX720_11905.
* (S)-3-Methyl-2-oxopentanoic acid <=> [Dihydrolipoyllysine-residue (2-methylpropanoyl)transferase] S-(2-methylbutanoyl)dihydrolipoyllysine. (S)-3-Methyl-2-oxopentanoic acid + Enzyme N6-(lipoyl)lysine <=> [Dihydrolipoyllysine-residue (2-methylpropanoyl)transferase] S-(2-methylbutanoyl)dihydrolipoyllysine + CO2 (R04225, EC 1.2.4.4). Catalysed by 2-oxoisovalerate dehydrogenase E1 component subunit alpha: pdhA; 2-oxoisovalerate dehydrogenase E1 component subunit beta: NX720_11915.
* (S)-2-Methylbutanoyl-CoA <=> [Dihydrolipoyllysine-residue (2-methylpropanoyl)transferase] S-(2-methylbutanoyl)dihydrolipoyllysine. (S)-2-Methylbutanoyl-CoA + Enzyme N6-(dihydrolipoyl)lysine <=> CoA + [Dihydrolipoyllysine-residue (2-methylpropanoyl)transferase] S-(2-methylbutanoyl)dihydrolipoyllysine (R03174, EC 2.3.1.168). Catalysed by 2-oxoisovalerate dehydrogenase E2 component (dihydrolipoyl transacylase): NX720_11920.
* D-Fructose 1-phosphate <=> Glycerone phosphate. D-Fructose 1-phosphate <=> Glycerone phosphate + D-Glyceraldehyde (R02568, EC 4.1.2.13). Catalysed by fructose-bisphosphate aldolase, class II: fba.
* alpha-D-Glucose <=> beta-D-Glucose (R01602, EC 5.1.3.3). Catalysed by aldose 1-epimerase: NX720_14605.
* beta-D-Glucose <=> beta-D-Glucose 6-phosphate. ATP + beta-D-Glucose <=> ADP + beta-D-Glucose 6-phosphate (R01600, EC 2.7.1.2). Catalysed by glucokinase: glk.
* alpha-D-Glucose 6-phosphate <=> alpha-D-Glucose. Protein N(pi)-phospho-L-histidine + D-Glucose <=> Protein histidine + alpha-D-Glucose 6-phosphate (R02738, EC 2.7.1.199). Catalysed by sugar PTS system EIIA component: crr (NX720_19315); glucose PTS system EIICB or EIICBA component: ptsG (NX720_19275), ptsG (NX720_19335).
* CTP <=> CMP. CTP + H2O <=> CMP + Diphosphate (R00515, EC 3.6.1.9, 3.6.1.-). Catalysed by nucleoside triphosphate diphosphatase: mazG; nucleoside triphosphate pyrophosphatase: NX720_20075.
* CMP <=> Cytosine. CMP + H2O <=> Cytosine + D-Ribose 5-phosphate (R00510, EC 3.2.2.10). Catalysed by pyrimidine/purine-5'-nucleotide nucleosidase: ppnN.
* CMP <=> Cytidine. CMP + H2O <=> Cytidine + Orthophosphate (R00511, EC 3.1.3.5). Catalysed by 5'/3'-nucleotidase: surE; 5'-nucleotidase / UDP-sugar diphosphatase: ushA, NX720_09810.
* Uracil <=> Cytosine. Cytosine + H2O <=> Uracil + Ammonia (R00974, EC 3.5.4.1). Catalysed by cytosine/creatinine deaminase: codA (NX720_00605).
* Malonate <=> Malonyl-CoA. ATP + Malonate + CoA <=> AMP + Diphosphate + Malonyl-CoA (R12300, EC 6.2.1.76, 6.2.1.-). Catalysed by malonyl-CoA/methylmalonyl-CoA synthetase: NX720_07100.
* CMP <=> Cytidine. ATP + Cytidine <=> ADP + CMP (R00513, EC 2.7.1.48). Catalysed by uridine kinase: udk (NX720_03390).
* CMP <=> Cytidine. UTP + Cytidine <=> UDP + CMP (R00516). Catalysed by uridine kinase: udk.
* CMP <=> Cytidine. GTP + Cytidine <=> GDP + CMP (R00517, EC 2.7.1.48). Catalysed by uridine kinase: udk.
* CMP <=> Cytidine. dATP + Cytidine <=> dADP + CMP (R01548). Catalysed by uridine kinase: udk.
* CMP <=> Cytidine. dGTP + Cytidine <=> dGDP + CMP (R02091). Catalysed by uridine kinase: udk.
* CMP <=> Cytidine. dCTP + Cytidine <=> dCDP + CMP (R02371). Catalysed by uridine kinase: udk.
* CMP <=> Cytidine. dUTP + Cytidine <=> dUDP + CMP (R02372). Catalysed by uridine kinase: udk.
* CDP <=> CMP. ATP + CMP <=> ADP + CDP (R00512, EC 2.7.4.25). Catalysed by CMP/dCMP kinase: cmk (NX720_22735).
* dUDP <=> dUMP. ATP + dUMP <=> ADP + dUDP (R02098, EC 2.7.4.9). Catalysed by dTMP kinase: tmk.
* dUMP <=> dCMP. dCMP + H2O <=> dUMP + Ammonia (R01663, EC 3.5.4.12). Catalysed by dCMP deaminase: NX720_04545.
* dUTP <=> UTP. UTP + Formate <=> dUTP + CO2 + H2O (R11635, EC 1.1.98.6). Catalysed by ribonucleoside-triphosphate reductase (formate): nrdD.
* CTP <=> dCTP. CTP + Formate <=> dCTP + CO2 + H2O (R11636, EC 1.1.98.6). Catalysed by ribonucleoside-triphosphate reductase (formate): nrdD.
* Glutaconyl-1-CoA <=> Crotonoyl-CoA. Glutaconyl-1-CoA <=> Crotonoyl-CoA + CO2 (R03028, EC 1.3.8.6, 7.2.4.5). Catalysed by carboxybiotin decarboxylase: NX720_03430.
* L-Serine <=> Dehydroalanine. L-Serine <=> Dehydroalanine + H2O (R00590, EC 4.3.1.17). Catalysed by L-serine dehydratase: NX720_21785, NX720_23315.
* L-Serine <=> 5,10-Methylenetetrahydromethanopterin. L-Serine + 5,6,7,8-Tetrahydromethanopterin <=> 5,10-Methylenetetrahydromethanopterin + Glycine + H2O (R09099, EC 2.1.2.1). Catalysed by glycine hydroxymethyltransferase: NX720_14535.
* N-Acetyl-D-glucosamine <=> N-Acetyl-alpha-D-glucosamine 1-phosphate. N-Acetyl-D-glucosamine + ATP <=> N-Acetyl-alpha-D-glucosamine 1-phosphate + ADP (R08968, EC 2.7.1.162, 2.7.1.-). Catalysed by N-acetylmuramate 1-kinase: NX720_18900.
* Chitobiose <=> N-Acetyl-D-glucosamine. Chitobiose + H2O <=> 2 N-Acetyl-D-glucosamine (R00022, EC 3.2.1.52). Catalysed by beta-N-acetylhexosaminidase: nagZ (NX720_25015).
* Uroporphyrinogen I <=> Coproporphyrinogen I. Uroporphyrinogen I <=> Coproporphyrinogen I + 4 CO2 (R04972, EC 4.1.1.37). Catalysed by uroporphyrinogen decarboxylase: hemE.
* Heme <=> Heme O. Heme + H2O + trans,trans-Farnesyl diphosphate <=> Heme O + Diphosphate (R07411, EC 2.5.1.141). Catalysed by heme o synthase: cyoE (NX720_10590).
* Heme O <=> Heme A. Heme O + H2O + 2 Acceptor <=> Heme A + 2 Reduced acceptor (R07412, EC 1.17.99.9). Catalysed by heme a synthase: NX720_10595.
* Hydroxyproline <=> L-1-Pyrroline-3-hydroxy-5-carboxylate. Hydroxyproline + NAD+ <=> L-1-Pyrroline-3-hydroxy-5-carboxylate + NADH + H+ (R03291, EC 1.5.1.2). Catalysed by pyrroline-5-carboxylate reductase: proC.
* Hydroxyproline <=> L-1-Pyrroline-3-hydroxy-5-carboxylate. Hydroxyproline + NADP+ <=> L-1-Pyrroline-3-hydroxy-5-carboxylate + NADPH + H+ (R03293, EC 1.5.1.2). Catalysed by pyrroline-5-carboxylate reductase: proC.
* alpha-D-Ribose 1-phosphate <=> D-Ribose 5-phosphate (R01057, EC 5.4.2.2, 5.4.2.7). Catalysed by phosphoglucomutase: pgm; phosphopentomutase: NX720_09820.
* UMP <=> UTP. UTP + H2O <=> UMP + Diphosphate (R00662, EC 3.6.1.9, 3.6.1.-). Catalysed by nucleoside triphosphate diphosphatase: mazG; nucleoside triphosphate pyrophosphatase: NX720_20075.
* UMP <=> Uridine. UMP + H2O <=> Uridine + Orthophosphate (R00963, EC 3.1.3.5). Catalysed by 5'/3'-nucleotidase: surE; 5'-nucleotidase / UDP-sugar diphosphatase: ushA, NX720_09810.
* UMP <=> Uracil. UMP + Diphosphate <=> Uracil + 5-Phospho-alpha-D-ribose 1-diphosphate (R00966, EC 2.4.2.9). Catalysed by uracil phosphoribosyltransferase: upp (NX720_19735).
* UMP <=> Uridine. UTP + Uridine <=> UDP + UMP (R00967). Catalysed by uridine kinase: udk.
* UMP <=> Uridine. GTP + Uridine <=> GDP + UMP (R00968, EC 2.7.1.48). Catalysed by uridine kinase: udk.
* UMP <=> Uridine. ITP + Uridine <=> IDP + UMP (R00970). Catalysed by uridine kinase: udk.
* UMP <=> Uridine. dGTP + Uridine <=> dGDP + UMP (R01880). Catalysed by uridine kinase: udk.
* UMP <=> Uridine. dTTP + Uridine <=> dTDP + UMP (R02097). Catalysed by uridine kinase: udk.
* UMP <=> Uridine. dCTP + Uridine <=> dCDP + UMP (R02327). Catalysed by uridine kinase: udk.
* UMP <=> Uridine. dUTP + Uridine <=> dUDP + UMP (R02332). Catalysed by uridine kinase: udk.
* UMP <=> Uracil. UMP + H2O <=> Uracil + D-Ribose 5-phosphate (R12955, EC 3.2.2.10). Catalysed by pyrimidine/purine-5'-nucleotide nucleosidase: ppnN.
* Thiamin diphosphate <=> Thiamin monophosphate. Thiamin diphosphate + H2O <=> Thiamin monophosphate + Orthophosphate (R00615, EC 3.6.1.-). Catalysed by ribosome biogenesis GTPase / thiamine phosphate phosphatase: rsgA.
* Thiamin diphosphate <=> Thiamin triphosphate. Thiamin diphosphate + ADP <=> Thiamin triphosphate + AMP (R11319, EC 2.7.4.3). Catalysed by adenylate kinase: adk.
* Inositol 1-phosphate <=> myo-Inositol. Inositol 1-phosphate + H2O <=> myo-Inositol + Orthophosphate (R01185, EC 3.1.3.25). Catalysed by myo-inositol-1(or 4)-monophosphatase: NX720_01090.
* 2,4,6/3,5-Pentahydroxycyclohexanone <=> 3D-3,5/4-Trihydroxycyclohexane-1,2-dione. 2,4,6/3,5-Pentahydroxycyclohexanone <=> 3D-3,5/4-Trihydroxycyclohexane-1,2-dione + H2O (R02782, EC 4.2.1.44). Catalysed by inosose dehydratase: NX720_14200.
* 2-Polyprenyl-6-methoxyphenol <=> 2-Polyprenyl-6-methoxy-1,4-benzoquinone. 2-Polyprenyl-6-methoxyphenol + Oxygen <=> 2-Polyprenyl-6-methoxy-1,4-benzoquinone + H2O (R08773, EC 1.14.13.-). Catalysed by 2-octaprenyl-6-methoxyphenol hydroxylase: ubiH.
* 2-Polyprenyl-6-methoxy-1,4-benzoquinone <=> 2-Polyprenyl-3-methyl-6-methoxy-1,4-benzoquinone. 2-Polyprenyl-6-methoxy-1,4-benzoquinone + S-Adenosyl-L-methionine <=> 2-Polyprenyl-3-methyl-6-methoxy-1,4-benzoquinone + S-Adenosyl-L-homocysteine (R08774). Catalysed by demethylmenaquinone methyltransferase / 2-methoxy-6-polyprenyl-1,4-benzoquinol methylase: ubiE.
* 2-Polyprenyl-3-methyl-6-methoxy-1,4-benzoquinone <=> 2-Polyprenyl-3-methyl-5-hydroxy-6-methoxy-1,4-benzoquinone. 2-Polyprenyl-3-methyl-6-methoxy-1,4-benzoquinone + Reduced acceptor + Oxygen <=> 2-Polyprenyl-3-methyl-5-hydroxy-6-methoxy-1,4-benzoquinone + Acceptor + H2O (R08775, EC 1.14.13.-). Catalysed by 3-demethoxyubiquinol 3-hydroxylase: NX720_10380.
* Links Ubiquinol and Ubiquinone. 2 Ubiquinol + Oxygen + 4 H+ <=> 2 Ubiquinone + 2 H2O + 4 H+ (R11325, EC 7.1.1.7). Catalysed by cytochrome bd ubiquinol oxidase subunit I: NX720_25800; cytochrome bd ubiquinol oxidase subunit II: cydB (NX720_25805).
* meso-2,6-Diaminoheptanedioate <=> UDP-N-acetylmuramoyl-L-alanyl-gamma-D-glutamyl-meso-2,6-diaminopimelate. ATP + UDP-N-acetylmuramoyl-L-alanyl-D-glutamate + meso-2,6-Diaminoheptanedioate <=> ADP + Orthophosphate + UDP-N-acetylmuramoyl-L-alanyl-gamma-D-glutamyl-meso-2,6-diaminopimelate (R02788, EC 6.3.2.13). Catalysed by UDP-N-acetylmuramoyl-L-alanyl-D-glutamate--2,6-diaminopimelate ligase: NX720_03075.
* UDP-N-acetylmuramoyl-L-alanyl-gamma-D-glutamyl-meso-2,6-diaminopimelate <=> UDP-N-acetylmuramoyl-L-alanyl-D-glutamyl-6-carboxy-L-lysyl-D-alanyl-D-alanine. ATP + UDP-N-acetylmuramoyl-L-alanyl-gamma-D-glutamyl-meso-2,6-diaminopimelate + D-Alanyl-D-alanine <=> ADP + Orthophosphate + UDP-N-acetylmuramoyl-L-alanyl-D-glutamyl-6-carboxy-L-lysyl-D-alanyl-D-alanine (R04617, EC 6.3.2.10). Catalysed by UDP-N-acetylmuramoyl-tripeptide--D-alanyl-D-alanine ligase: NX720_03070.
* UDP-N-acetylmuramoyl-L-alanyl-D-glutamyl-6-carboxy-L-lysyl-D-alanyl-D-alanine <=> Undecaprenyl-diphospho-N-acetylmuramoyl-L-alanyl-D-glutamyl-meso-2,6-diaminopimeloyl-D-alanyl-D-alanine. UDP-N-acetylmuramoyl-L-alanyl-D-glutamyl-6-carboxy-L-lysyl-D-alanyl-D-alanine + di-trans,poly-cis-Undecaprenyl phosphate <=> UMP + Undecaprenyl-diphospho-N-acetylmuramoyl-L-alanyl-D-glutamyl-meso-2,6-diaminopimeloyl-D-alanyl-D-alanine (R05630, EC 2.7.8.13). Catalysed by phospho-N-acetylmuramoyl-pentapeptide-transferase: mraY (NX720_03065).
* Undecaprenyl-diphospho-N-acetylmuramoyl-L-alanyl-D-glutamyl-meso-2,6-diaminopimeloyl-D-alanyl-D-alanine <=> Undecaprenyl-diphospho-N-acetylmuramoyl-(N-acetylglucosamine)-L-alanyl-D-glutamyl-meso-2,6-diaminopimeloyl-D-alanyl-D-alanine. Undecaprenyl-diphospho-N-acetylmuramoyl-L-alanyl-D-glutamyl-meso-2,6-diaminopimeloyl-D-alanyl-D-alanine + UDP-N-acetyl-alpha-D-glucosamine <=> Undecaprenyl-diphospho-N-acetylmuramoyl-(N-acetylglucosamine)-L-alanyl-D-glutamyl-meso-2,6-diaminopimeloyl-D-alanyl-D-alanine + UDP (R05032, EC 2.4.1.227). Catalysed by UDP-N-acetylglucosamine--N-acetylmuramyl-(pentapeptide) pyrophosphoryl-undecaprenol N-acetylglucosamine transferase: murG (NX720_03050).
* UDP-glucose <=> D-Glucose 1-phosphate. UDP-glucose + H2O <=> UMP + D-Glucose 1-phosphate (R00287, EC 3.6.1.9). Catalysed by nucleoside triphosphate diphosphatase: mazG.
* O-Succinyl-L-homoserine <=> L-Homocysteine. O-Succinyl-L-homoserine + Hydrogen sulfide <=> L-Homocysteine + Succinate (R01288, EC 2.5.1.-). Catalysed by O-succinylhomoserine sulfhydrylase: NX720_00285.
* 4-Hydroxybenzoyl-CoA <=> 4-Hydroxybenzoate. 4-Hydroxybenzoyl-CoA + H2O <=> 4-Hydroxybenzoate + CoA (R01301, EC 3.1.2.23). Catalysed by 4-hydroxybenzoyl-CoA thioesterase: ybgC (NX720_02340).
* 3-Hydroxyanthranilate <=> Cinnavalininate. 2 3-Hydroxyanthranilate + 4 Oxygen <=> Cinnavalininate + 2 Superoxide + 2 Hydrogen peroxide + 2 H+ (R02670, EC 1.11.1.6). Catalysed by catalase: NX720_06080.
* Nicotinate D-ribonucleotide <=> Nicotinate. Nicotinate D-ribonucleotide + Diphosphate + ADP + Orthophosphate <=> Nicotinate + 5-Phospho-alpha-D-ribose 1-diphosphate + ATP + H2O + H+ (R01724, EC 6.3.4.21). Catalysed by nicotinate phosphoribosyltransferase: pncB (NX720_23120).
* Nicotinate <=> Nicotinamide. Nicotinamide + H2O <=> Nicotinate + Ammonia (R01268, EC 3.5.1.19). Catalysed by nicotinamidase/pyrazinamidase: NX720_23115.
* Nicotinate D-ribonucleotide <=> Deamino-NAD+. Deamino-NAD+ + H2O <=> AMP + Nicotinate D-ribonucleotide (R03004, EC 3.6.1.22, 3.6.1.9). Catalysed by NAD+ diphosphatase: nudC (NX720_23845); nucleoside triphosphate diphosphatase: mazG.
* Nicotinate D-ribonucleotide <=> Nicotinate D-ribonucleoside. Nicotinate D-ribonucleotide + H2O <=> Nicotinate D-ribonucleoside + Orthophosphate (R03346, EC 3.1.3.5). Catalysed by 5'/3'-nucleotidase: surE; 5'-nucleotidase / UDP-sugar diphosphatase: ushA, NX720_09810.
* Nicotinate D-ribonucleoside <=> Nicotinate. Nicotinate D-ribonucleoside + Orthophosphate <=> Nicotinate + alpha-D-Ribose 1-phosphate + H+ (R02295, EC 2.4.2.1). Catalysed by purine-nucleoside phosphorylase: deoD.
* NAD+ <=> NADP+. ATP + NAD+ <=> ADP + NADP+ (R00104, EC 2.7.1.23). Catalysed by NAD+ kinase: NX720_02060.
* NAD+ <=> NADP+. NADPH + NAD+ <=> NADP+ + NADH (R00112, EC 1.6.1.1). Catalysed by NAD(P) transhydrogenase: sthA (NX720_00665).
* NAD+ <=> Nicotinamide. NAD+ + Histone N6-acetyl-L-lysine + H2O <=> Nicotinamide + Histone-L-lysine + O-Acetyl-ADP-ribose + H+ (R10633, EC 2.3.1.286). Catalysed by NAD-dependent protein deacetylase/lipoamidase: cobB (NX720_23480).
* NAD+ <=> Nicotinamide. NAD+ + Protein N6-acetyl-L-lysine + H2O <=> Nicotinamide + Protein lysine + O-Acetyl-ADP-ribose + H+ (R10634, EC 2.3.1.286). Catalysed by NAD-dependent protein deacetylase/lipoamidase: cobB.
* NAD+ <=> NADP+. NADPH + NAD+ + H+ <=> NADP+ + NADH + H+ (R13176, EC 7.1.1.1). Catalysed by proton-translocating NAD(P)+ transhydrogenase subunit alpha: NX720_09350; proton-translocating NAD(P)+ transhydrogenase subunit beta: pntB (NX720_09345).
* dGDP <=> dGTP. dGTP + Pyruvate <=> dGDP + Phosphoenolpyruvate (R01858, EC 2.7.1.40). Catalysed by pyruvate kinase: pykF, pyk.
* dGDP <=> dGMP. ATP + dGMP <=> ADP + dGDP (R02090, EC 2.7.4.8). Catalysed by guanylate kinase: gmk.
* dCDP <=> dCMP. ATP + dCMP <=> ADP + dCDP (R01665, EC 2.7.4.25). Catalysed by CMP/dCMP kinase: cmk.
* 4-Methyl-2-oxopentanoate <=> L-Leucine. L-Leucine + H2O + NAD+ <=> 4-Methyl-2-oxopentanoate + Ammonia + NADH + H+ (R01088, EC 1.4.1.9). Catalysed by leucine dehydrogenase: NX720_11905.
* Links Enzyme N6-(lipoyl)lysine + 4-Methyl-2-oxopentanoate and [Dihydrolipoyllysine-residue (2-methylpropanoyl)transferase] S-(3-methylbutanoyl)dihydrolipoyllysine. 4-Methyl-2-oxopentanoate + Enzyme N6-(lipoyl)lysine <=> [Dihydrolipoyllysine-residue (2-methylpropanoyl)transferase] S-(3-methylbutanoyl)dihydrolipoyllysine + CO2 (R01702, EC 1.2.4.4). Catalysed by 2-oxoisovalerate dehydrogenase E1 component subunit alpha: pdhA; 2-oxoisovalerate dehydrogenase E1 component subunit beta: NX720_11915.
* L-Alanine <=> Pyruvate. L-Alanine + NAD+ + H2O <=> Pyruvate + Ammonia + NADH + H+ (R00396, EC 1.4.1.1). Catalysed by alanine dehydrogenase: ald (NX720_04400).
* L-Alanine <=> L-Aspartate. L-Aspartate <=> L-Alanine + CO2 (R00397, EC 4.1.1.12). Catalysed by aspartate 4-decarboxylase: NX720_01410.
* L-Alanine <=> D-Alanine (R00401, EC 5.1.1.1). Catalysed by alanine racemase: alr (NX720_11880).
* Formate <=> CO2. Formate + NAD+ <=> H+ + CO2 + NADH (R00519, EC 1.17.1.9). Catalysed by formate dehydrogenase: NX720_00910.
* 4-Guanidinobutanal <=> 4-Guanidinobutanoate. 4-Guanidinobutanal + NAD+ + H2O <=> 4-Guanidinobutanoate + NADH + H+ (R03177, EC 1.2.1.54). Catalysed by 4-guanidinobutyraldehyde dehydrogenase / NAD-dependent aldehyde dehydrogenase: NX720_19790.
* Indole <=> L-Tryptophan. L-Tryptophan + H2O <=> Indole + Pyruvate + Ammonia (R00673, EC 4.1.99.1). Catalysed by tryptophanase: NX720_12365.
* Indole <=> L-Tryptophan. L-Serine + Indole <=> L-Tryptophan + H2O (R00674, EC 4.2.1.20). Catalysed by tryptophan synthase alpha chain: trpA; tryptophan synthase beta chain: trpB.
* Pyridoxal phosphate <=> Pyridoxamine phosphate. Pyridoxamine phosphate + H2O + Oxygen <=> Pyridoxal phosphate + Ammonia + Hydrogen peroxide (R00277, EC 1.4.3.5). Catalysed by pyridoxamine 5'-phosphate oxidase: pdxH.
* Pyridoxamine phosphate <=> Pyridoxamine. ATP + Pyridoxamine <=> ADP + Pyridoxamine phosphate (R02493, EC 2.7.1.35). Catalysed by pyridoxine kinase: pdxY.
* O-Phospho-L-serine <=> L-Cysteine. O-Phospho-L-serine + Hydrogen sulfide <=> L-Cysteine + Orthophosphate (R07274, EC 2.5.1.47). Catalysed by cysteine synthase: NX720_05280, cysK.
* Thiamine <=> 5-(2-Hydroxyethyl)-4-methylthiazole + 4-Amino-5-hydroxymethyl-2-methylpyrimidine. Thiamine + H2O <=> 4-Amino-5-hydroxymethyl-2-methylpyrimidine + 5-(2-Hydroxyethyl)-4-methylthiazole + H+ (R02133, EC 3.5.99.2). Catalysed by thiaminase (transcriptional activator TenA): tenA (NX720_12880).
* 4-Amino-5-aminomethyl-2-methylpyrimidine <=> 4-Amino-5-hydroxymethyl-2-methylpyrimidine. 4-Amino-5-aminomethyl-2-methylpyrimidine + H2O <=> 4-Amino-5-hydroxymethyl-2-methylpyrimidine + Ammonia (R09993, EC 3.5.99.2). Catalysed by thiaminase (transcriptional activator TenA): tenA.
* Thymine <=> Thymidine. Thymidine + Orthophosphate <=> Thymine + 2-Deoxy-D-ribose 1-phosphate (R01570, EC 2.4.2.4). Catalysed by thymidine phosphorylase: deoA (NX720_09835).
* Thymidine <=> dTMP. ATP + Thymidine <=> ADP + dTMP (R01567, EC 2.7.1.21). Catalysed by thymidine kinase: NX720_03210.
* dTTP <=> dTMP. dTTP + H2O <=> dTMP + Diphosphate (R11323, EC 3.6.1.9, 3.6.1.-). Catalysed by nucleoside triphosphate diphosphatase: mazG; nucleoside triphosphate pyrophosphatase: NX720_20075.
* dTMP <=> Thymine. dTMP + H2O <=> Thymine + 2-Deoxy-D-ribose 1-phosphate (R12956, EC 3.2.2.10). Catalysed by pyrimidine/purine-5'-nucleotide nucleosidase: ppnN.
* Thymidine <=> dTMP. dTMP + H2O <=> Thymidine + Orthophosphate (R01569, EC 3.1.3.5). Catalysed by 5'/3'-nucleotidase: surE; 5'-nucleotidase / UDP-sugar diphosphatase: ushA, NX720_09810.
* 7,8-Diaminononanoate <=> 8-Amino-7-(carboxyamino)nonanoate. 7,8-Diaminononanoate + CO2 <=> 8-Amino-7-(carboxyamino)nonanoate (R12933, EC 6.3.3.3). Catalysed by dethiobiotin synthetase: bioD.
* 3-Hydroxypimeloyl-CoA <=> 3-Oxopimeloyl-CoA. 3-Hydroxypimeloyl-CoA + NAD+ <=> 3-Oxopimeloyl-CoA + NADH + H+ (R05305, EC 1.1.1.35). Catalysed by 3-hydroxyacyl-CoA dehydrogenase / enoyl-CoA hydratase / 3-hydroxybutyryl-CoA epimerase / enoyl-CoA isomerase: fadB.
* 3-Oxopimeloyl-CoA <=> Glutaryl-CoA. 3-Oxopimeloyl-CoA + CoA <=> Glutaryl-CoA + Acetyl-CoA (R05586, EC 2.3.1.16). Catalysed by acetyl-CoA acyltransferase: fadA.
* Biotin <=> Biotinyl-5'-AMP. ATP + Biotin <=> Diphosphate + Biotinyl-5'-AMP (R01074, EC 6.3.4.15). Catalysed by BirA family transcriptional regulator, biotin operon repressor / biotin---[acetyl-CoA-carboxylase] ligase: birA (NX720_13170).
* Biotinyl-5'-AMP <=> Holo-[carboxylase]. Biotinyl-5'-AMP + Apo-[carboxylase] <=> AMP + Holo-[carboxylase] (R05145, EC 6.3.4.15). Catalysed by BirA family transcriptional regulator, biotin operon repressor / biotin---[acetyl-CoA-carboxylase] ligase: birA.
* (S)-Ureidoglycolate <=> Urea. (S)-Ureidoglycolate <=> Glyoxylate + Urea (R00776, EC 4.3.2.3). Catalysed by ureidoglycolate lyase: NX720_02090.
* HCO3- <=> CO2. HCO3- + H+ <=> CO2 + H2O (R10092, EC 4.2.1.1). Catalysed by carbonic anhydrase: can (NX720_09965).
* Starch <=> Dextrin. Starch <=> Dextrin + Maltose (R02112, EC 3.2.1.133). Catalysed by cyclomaltodextrinase / maltogenic alpha-amylase / neopullulanase: NX720_08640.
* Cyclomaltodextrin <=> Maltodextrin. Cyclomaltodextrin + H2O <=> Maltodextrin (R03122, EC 3.2.1.54). Catalysed by cyclomaltodextrinase / maltogenic alpha-amylase / neopullulanase: NX720_08640.
* Maltodextrin <=> Maltose. Maltodextrin + H2O <=> Maltose (R11262, EC 3.2.1.133). Catalysed by cyclomaltodextrinase / maltogenic alpha-amylase / neopullulanase: NX720_08640.
* Maltose <=> D-Glucose. Amylose + n D-Glucose <=> n Maltose (R05196, EC 2.4.1.25). Catalysed by 4-alpha-glucanotransferase: malQ.
* Tetrahydrobiopterin <=> 4a-Hydroxytetrahydrobiopterin. L-Phenylalanine + Tetrahydrobiopterin + Oxygen <=> L-Tyrosine + 4a-Hydroxytetrahydrobiopterin (R07211, EC 1.14.16.1). Catalysed by phenylalanine-4-hydroxylase: phhA.
* 4a-Hydroxytetrahydrobiopterin <=> Dihydrobiopterin. 4a-Hydroxytetrahydrobiopterin <=> Dihydrobiopterin + H2O (R04734, EC 4.2.1.96). Catalysed by 4a-hydroxytetrahydrobiopterin dehydratase: NX720_23695.
* Tetrahydrobiopterin <=> 7,8-Dihydrobiopterin. Tetrahydrobiopterin + NADP+ <=> 7,8-Dihydrobiopterin + NADPH + H+ (R11765, EC 1.5.1.3). Catalysed by dihydrofolate reductase: NX720_13515.
* O-Acetyl-L-serine <=> S-Sulfo-L-cysteine. O-Acetyl-L-serine + Thiosulfate <=> S-Sulfo-L-cysteine + Acetate (R03132, EC 2.5.1.144). Catalysed by S-sulfo-L-cysteine synthase (O-acetyl-L-serine-dependent): cysM (NX720_00915).
* Reduced FMN <=> Prenylated FMNH2. Dimethylallyl phosphate + Reduced FMN <=> Prenylated FMNH2 + Orthophosphate (R11225, EC 2.5.1.129). Catalysed by flavin prenyltransferase: NX720_06430.
* S-(Hydroxymethyl)glutathione <=> S-Formylglutathione. S-(Hydroxymethyl)glutathione + NAD+ <=> S-Formylglutathione + NADH + H+ (R06983, EC 1.1.1.284). Catalysed by S-(hydroxymethyl)glutathione dehydrogenase / alcohol dehydrogenase: NX720_04065, NX720_09650.
* S-Formylglutathione <=> Formate. S-Formylglutathione + H2O <=> Formate + Glutathione (R00527, EC 3.1.2.12). Catalysed by S-formylglutathione hydrolase: fghA (NX720_04060), fghA (NX720_09655).
* Trimethylamine <=> Betaine. Acetyl phosphate + Trimethylamine + Thioredoxin disulfide + H2O <=> Betaine + Orthophosphate + Thioredoxin (R07228, EC 1.21.4.4). Catalysed by glycine/sarcosine/betaine reductase complex component A: grdA (NX720_06255); glycine/sarcosine/betaine reductase complex component C subunit alpha: grdD (NX720_06245); glycine/sarcosine/betaine reductase complex component C subunit beta: grdC (NX720_06250).
* Molybdoenzyme molybdenum cofactor <=> Cytidylyl molybdenum cofactor. Molybdoenzyme molybdenum cofactor + CTP <=> Cytidylyl molybdenum cofactor + Diphosphate (R11582, EC 2.7.7.76). Catalysed by molybdenum cofactor cytidylyltransferase: NX720_18575.
* 5-Oxoproline <=> L-Glutamate. ATP + 5-Oxoproline + 2 H2O <=> ADP + Orthophosphate + L-Glutamate (R00251, EC 3.5.2.9). Catalysed by 5-oxoprolinase (ATP-hydrolysing) subunit A: NX720_13820.
* Propanoate <=> Propanoyl-CoA. ATP + Propanoate + CoA <=> AMP + Diphosphate + Propanoyl-CoA (R00925, EC 6.2.1.1). Catalysed by acetyl-CoA synthetase: acs.
